585528.6 (emmamglass/Gardnerella_Pangenome): indole-3-acetate inactivation II
Organism: Gardnerella vaginalis ATCC 14018 = JCM 11026
1 reaction.
The model file names no subsystems; reactions are grouped by the subsystem or pathway that their identifiers have in BiGG, VMH, KEGG or MetaCyc, so a group may be only a fragment of its pathway.

Boundary reactions, cytosol, both ways: (2S)-2-[2-(1H-indol-3-yl)acetamido]butanedioate.